One subsystem of AGORA2 Comamonas testosteroni NBRC 100989, a genome-scale metabolic model of Comamonas testosteroni NBRC 100989, version 2.01: 178 reactions and 21 genes (part 1 of 2).

1. 14-methyl-hexa-decanoyl-ACP[acyl-carrier-protein] transferase, EC 2.3.1.180
   14-methyl-hexa-decanoyl-ACP + Coenzyme A <-> acyl carrier protein + fa12coa,Anteiso-C17:0 CoA Anteisoheptadecanoyl-CoA  (cytosol)
   Genes: COMTE_RS20270
   MetaNetX MNXR53361

2. 2-methylbutanoyl-CoA[acyl-carrier-protein] transferase, EC 2.3.1.180
   2-methylbutanoyl-CoA(4-) + acyl carrier protein <-> 2-methylbutanoyl-ACP,2-methylbutyryl-ACP + Coenzyme A  (cytosol)
   Genes: COMTE_RS20270
   MetaNetX MNXR53357

3. 12-methyl-tetra-decanoyl-ACP[acyl-carrier-protein] transferase, EC 2.3.1.180
   12-methyl-tetra-decanoyl-ACP + Coenzyme A <-> acyl carrier protein + fa4coa,Anteiso-C15:0 CoA Anteisopentadecanoyl-CoA  (cytosol)
   Genes: COMTE_RS20270
   MetaNetX MNXR53360

4. 2-methylpropionyl-CoA[acyl-carrier-protein] transferase, EC 2.3.1.180
   acyl carrier protein + isobutyryl-CoA(4-) <-> 2-methylpropionyl-ACP,isobutyryl-ACP + Coenzyme A  (cytosol)
   Genes: COMTE_RS20270
   MetaNetX MNXR53359

5. 14-methyl-pentadecanoyl-ACP[acyl-carrier-protein] transferase, EC 2.3.1.180
   14-methyl-pentadecanoyl-ACP + Coenzyme A <-> acyl carrier protein + fa6coa,Iso-C16:0 CoA Isohexadecanoyl-CoA  (cytosol)
   Genes: COMTE_RS20270
   MetaNetX MNXR53365

6. 15-methyl-hexa-decanoyl-ACP[acyl-carrier-protein] transferase, EC 2.3.1.180
   15-methyl-hexa-decanoyl-ACP + Coenzyme A <-> acyl carrier protein + fa11coa, Iso-C17:0 CoA Isoheptadecanoyl-CoA  (cytosol)
   Genes: COMTE_RS20270
   MetaNetX MNXR53363

7. 13-methyl-tetra-decanoyl-ACP[acyl-carrier-protein] transferase, EC 2.3.1.180
   13-methyl-tetra-decanoyl-ACP + Coenzyme A <-> acyl carrier protein + fa3coa,Iso-C15:0 CoA Isopentadecanoyl-CoA  (cytosol)
   Genes: COMTE_RS20270
   MetaNetX MNXR53362

8. 12-methyl-tridecanoyl-ACP[acyl-carrier-protein] transferase, EC 2.3.1.180
   12-methyl-tridecanoyl-ACP + Coenzyme A <-> acyl carrier protein + fa1coa,Iso-C14:0 CoA Isotetradecanoyl-CoA  (cytosol)
   Genes: COMTE_RS20270
   MetaNetX MNXR53364

9. 3-methylbutanoyl-CoA[acyl-carrier-protein] transferase, EC 2.3.1.180
   acyl carrier protein + Isovaleryl-CoA <-> 3-methylbutanoyl-ACP,isovaleryl-ACP + Coenzyme A  (cytosol)
   Genes: COMTE_RS20270
   MetaNetX MNXR53358

10. hexadecanoyl-ACP[acyl-carrier-protein] transferase, EC 2.3.1.180
   Coenzyme A + Palmitoyl-ACP (n-C16:0ACP) <-> acyl carrier protein + Palmitoyl-CoA (n-C16:0CoA)  (cytosol)
   Genes: COMTE_RS20270
   MetaNetX MNXR78083

11. stearyl-ACP[acyl-carrier-protein] transferase, EC 2.3.1.180
   Coenzyme A + Octadecanoyl-ACP (n-C18:0ACP) <-> acyl carrier protein + Stearoyl-CoA (n-C18:0CoA)  (cytosol)
   Genes: COMTE_RS20270
   MetaNetX MNXR53368

12. tetradecanoyl-ACP[acyl-carrier-protein] transferase, EC 2.3.1.180
   Coenzyme A + Myristoyl-ACP (n-C14:0ACP) <-> acyl carrier protein + Tetradecanoyl-CoA (n-C14:0CoA)  (cytosol)
   Genes: COMTE_RS20270
   MetaNetX MNXR53366

13. myristoyl-1-acylglycerol-3-phosphate O-acyltransferase, EC 2.3.1.51
   1-tetradecanoyl-sn-glycerol 3-phosphate + Tetradecanoyl-CoA (n-C14:0CoA) -> Coenzyme A + 1,2-ditetradecanoyl-sn-glycerol 3-phosphate  (cytosol)
   Genes: COMTE_RS08435
   MetaNetX MNXR94333

14. CDP-diacylglycerol synthetase (n-C14:0), EC 2.7.7.41
   CTP + proton + 1,2-ditetradecanoyl-sn-glycerol 3-phosphate -> CDP-1,2-ditetradecanoylglycerol + Diphosphate  (cytosol)
   Genes: COMTE_RS26330
   MetaNetX MNXR82152

15. Phosphatidylglycerol synthase (n-C14:0), EC 2.7.8.5
   CDP-1,2-ditetradecanoylglycerol + Glycerol 3-phosphate -> CMP + proton + Phosphatidylglycerophosphate (ditetradecanoyl, n-C14:0)  (cytosol)
   Genes: COMTE_RS15585
   MetaNetX MNXR69693

16. phosphatidylglycerol phosphate phosphatase (n-C14:0), EC 3.1.3.27
   Water + Phosphatidylglycerophosphate (ditetradecanoyl, n-C14:0) -> Phosphatidylglycerol (ditetradecanoyl, n-C14:0) + hydrogenphosphate  (cytosol)
   Genes: COMTE_RS10805
   MetaNetX MNXR94243

17. myristoyl-cardiolipin synthase, EC 2.7.8.-
   2 Phosphatidylglycerol (ditetradecanoyl, n-C14:0) <-> cardiolipin (tetratetradecanoyl, n-C14:0) + Glycerol  (cytosol)
   Genes: COMTE_RS09575 or COMTE_RS01200 or COMTE_RS19885 or COMTE_RS09825
   MetaNetX MNXR94338

18. palmitoyl-cardiolipin synthase, EC 2.7.8.-
   2 Phosphatidylglycerol (dihexadecanoyl, n-C16:0) <-> cardiolipin (tetrahexadecanoyl, n-C16:0) + Glycerol  (cytosol)
   Genes: COMTE_RS09575 or COMTE_RS01200 or COMTE_RS09825 or COMTE_RS19885
   MetaNetX MNXR80553

19. stearoyl-cardiolipin synthase, EC 2.7.8.-
   2 Phosphatidylglycerol (dioctadecanoyl, n-C18:0) <-> cardiolipin (tetraoctadecanoyl, n-C18:0) + Glycerol  (cytosol)
   Genes: COMTE_RS09575 or COMTE_RS01200 or COMTE_RS09825 or COMTE_RS19885
   MetaNetX MNXR80555

20. anteisopentadecanoyl-cardiolipin synthase, EC 2.7.8.-
   2 Phosphatidylglycerol (12-methyl-tetradecanoyl, anteiso-C15) <-> cardiolipin (12-methyl-tetradecanoyl, anteiso-C15) + Glycerol  (cytosol)
   Genes: COMTE_RS09825 or COMTE_RS19885 or COMTE_RS01200 or COMTE_RS09575
   MetaNetX MNXR80560

21. anteisoheptadecanoyl-cardiolipin synthase, EC 2.7.8.-
   2 Phosphatidylglycerol (14-methyl-hexadecanoyl, anteiso-C17) <-> cardiolipin (14-methyl-hexadecanoyl, anteiso-C17) + Glycerol  (cytosol)
   Genes: COMTE_RS09825 or COMTE_RS19885 or COMTE_RS09575 or COMTE_RS01200
   MetaNetX MNXR80557

22. isotetradecanoyl-cardiolipin synthase, EC 2.7.8.-
   2 Phosphatidylglycerol (12-methyltridecanoyl, iso-C14) <-> cardiolipin (12-methyl-tridecanoyl, iso-C14) + Glycerol  (cytosol)
   Genes: COMTE_RS01200 or COMTE_RS09575 or COMTE_RS09825 or COMTE_RS19885
   MetaNetX MNXR80558

23. isopentadecanoyl-cardiolipin synthase, EC 2.7.8.-
   2 Phosphatidylglycerol (13-methyltetradecanoyl, iso-C15) <-> cardiolipin (13-methyl-tetradecanoyl, iso-C15) + Glycerol  (cytosol)
   Genes: COMTE_RS09825 or COMTE_RS19885 or COMTE_RS01200 or COMTE_RS09575
   MetaNetX MNXR80559

24. isohexadecanoyl-cardiolipin synthase, EC 2.7.8.-
   2 Phosphatidylglycerol (14-methylpentadecanoyl, iso-C16) <-> cardiolipin (14-methyl-pentadecanoyl, iso-C16) + Glycerol  (cytosol)
   Genes: COMTE_RS09575 or COMTE_RS01200 or COMTE_RS19885 or COMTE_RS09825
   MetaNetX MNXR80561

25. isoheptadecanoyl-cardiolipin synthase, EC 2.7.8.-
   2 Phosphatidylglycerol (15-methyl-hexadecanoyl, iso-C17) <-> cardiolipin (15-methyl-hexadecanoyl, iso-C17) + Glycerol  (cytosol)
   Genes: COMTE_RS09825 or COMTE_RS19885 or COMTE_RS09575 or COMTE_RS01200
   MetaNetX MNXR80556

26. Glycerol Kinase, EC 2.7.1.30
   ATP + Glycerol -> ADP + Glycerol 3-phosphate + proton  (cytosol)
   Genes: COMTE_RS10660
   Rhea 21647; KEGG R00847; MetaNetX MNXR100348

27. glycerol-3-phosphate acyltransferase (C12:0), EC 2.3.1.15
   Dodecanoyl-ACP (n-C12:0ACP) + Glycerol 3-phosphate -> 1-acyl-sn-glycerol 3-phosphate(2-) + acyl carrier protein  (cytosol)
   Genes: COMTE_RS13850 and COMTE_RS20280
   MetaNetX MNXR55513

28. 1-tetradecanoyl-sn-glycerol 3-phosphate O-acyltransferase (n-C12:0), EC 2.3.1.51
   1-acyl-sn-glycerol 3-phosphate(2-) + Dodecanoyl-ACP (n-C12:0ACP) -> acyl carrier protein + 1,2-didodecanoyl-sn-glycerol 3-phosphate  (cytosol)
   Genes: COMTE_RS08435
   MetaNetX MNXR68311

29. CDP-diacylglycerol synthetase (n-C12:0), EC 2.7.7.41
   CTP + proton + 1,2-didodecanoyl-sn-glycerol 3-phosphate -> CDP-1,2-didodecanoylglycerol + Diphosphate  (cytosol)
   Genes: COMTE_RS26330
   MetaNetX MNXR68647

30. Phosphatidylglycerol synthase (n-C12:0), EC 2.7.8.5
   CDP-1,2-didodecanoylglycerol + Glycerol 3-phosphate -> CMP + proton + Phosphatidylglycerophosphate (didodecanoyl, n-C12:0)  (cytosol)
   Genes: COMTE_RS15585
   MetaNetX MNXR69692

31. phosphatidylglycerol phosphate phosphatase (n-C14:0), EC 3.1.3.27
   Water + Phosphatidylglycerophosphate (didodecanoyl, n-C12:0) -> Phosphatidylglycerol (didodecanoyl, n-C12:0) + hydrogenphosphate  (cytosol)
   Genes: COMTE_RS10805
   MetaNetX MNXR69680

32. Phosphatidylserine syntase (n-C12:0), EC 2.7.8.8
   CDP-1,2-didodecanoylglycerol + L-serine -> CMP + proton + phosphatidylserine (didodecanoyl, n-C12:0)  (cytosol)
   Genes: COMTE_RS15300
   MetaNetX MNXR69812

33. Phosphatidylserine decarboxylase (n-C12:0), EC 4.1.1.65
   proton + phosphatidylserine (didodecanoyl, n-C12:0) -> Carbon dioxide + phosphatidylethanolamine (didodecanoyl, n-C12:0)  (cytosol)
   Genes: COMTE_RS15820
   MetaNetX MNXR84034

34. Lysophospholipase L1 (2-acylglycerophosphotidate, n-C12:0), EC 3.1.1.5
   1-acyl-sn-glycerol 3-phosphate(2-) + Water -> laurate + Glycerol 3-phosphate + proton  (cytosol)
   Genes: COMTE_RS05700
   MetaNetX MNXR3269

35. glycerol-3-phosphate acyltransferase (C14:0), EC 2.3.1.15
   Glycerol 3-phosphate + Myristoyl-ACP (n-C14:0ACP) -> 1-tetradecanoyl-sn-glycerol 3-phosphate + acyl carrier protein  (cytosol)
   Genes: COMTE_RS20280 and COMTE_RS13850
   MetaNetX MNXR69065

36. 1-tetradecanoyl-sn-glycerol 3-phosphate O-acyltransferase (n-C14:0), EC 2.3.1.51
   1-tetradecanoyl-sn-glycerol 3-phosphate + Myristoyl-ACP (n-C14:0ACP) -> acyl carrier protein + 1,2-ditetradecanoyl-sn-glycerol 3-phosphate  (cytosol)
   Genes: COMTE_RS08435
   MetaNetX MNXR81582

37. Lysophospholipase L1 (2-acylglycerophosphotidate, n-C14:0), EC 3.1.1.5
   1-tetradecanoyl-sn-glycerol 3-phosphate + Water -> Glycerol 3-phosphate + proton + tetradecanoate (n-C14:0)  (cytosol)
   Genes: COMTE_RS05700
   MetaNetX MNXR3270

38. glycerol-3-phosphate acyltransferase (C14:1), EC 2.3.1.15
   Glycerol 3-phosphate + cis-tetradec-7-enoyl-[acyl-carrier protein] (n-C14:1) -> 1-tetradec-7-enoyl-sn-glycerol 3-phosphate + acyl carrier protein  (cytosol)
   Genes: COMTE_RS13850 and COMTE_RS20280
   MetaNetX MNXR69066

39. 1-tetradec-7-enoyl-sn-glycerol 3-phosphate O-acyltransferase (n-C14:1), EC 2.3.1.51
   1-tetradec-7-enoyl-sn-glycerol 3-phosphate + cis-tetradec-7-enoyl-[acyl-carrier protein] (n-C14:1) -> acyl carrier protein + 1,2-ditetradec-7-enoyl-sn-glycerol 3-phosphate  (cytosol)
   Genes: COMTE_RS08435
   MetaNetX MNXR68313

40. CDP-diacylglycerol synthetase (n-C14:1), EC 2.7.7.41
   CTP + proton + 1,2-ditetradec-7-enoyl-sn-glycerol 3-phosphate -> CDP-1,2-ditetradec-7-enoylglycerol + Diphosphate  (cytosol)
   Genes: COMTE_RS26330
   MetaNetX MNXR68649

41. Phosphatidylglycerol synthase (n-C14:1), EC 2.7.8.5
   CDP-1,2-ditetradec-7-enoylglycerol + Glycerol 3-phosphate -> CMP + proton + Phosphatidylglycerophosphate (ditetradec-7-enoyl, n-C14:1)  (cytosol)
   Genes: COMTE_RS15585
   MetaNetX MNXR69694

42. phosphatidylglycerol phosphate phosphatase (n-C14:1), EC 3.1.3.27
   Water + Phosphatidylglycerophosphate (ditetradec-7-enoyl, n-C14:1) -> Phosphatidylglycerol (ditetradec-7-enoyl, n-C14:1) + hydrogenphosphate  (cytosol)
   Genes: COMTE_RS10805
   MetaNetX MNXR94244

43. Phosphatidylserine syntase (n-C14:1), EC 2.7.8.8
   CDP-1,2-ditetradec-7-enoylglycerol + L-serine -> CMP + proton + phosphatidylserine (ditetradec-7-enoyl, n-C14:1)  (cytosol)
   Genes: COMTE_RS15300
   MetaNetX MNXR69814

44. Phosphatidylserine decarboxylase (n-C14:1), EC 4.1.1.65
   proton + phosphatidylserine (ditetradec-7-enoyl, n-C14:1) -> Carbon dioxide + phosphatidylethanolamine (ditetradec-7-enoyl, n-C14:1)  (cytosol)
   Genes: COMTE_RS15820
   MetaNetX MNXR94266

45. Lysophospholipase L1 (2-acylglycerophosphotidate, n-C14:1), EC 3.1.1.5
   1-tetradec-7-enoyl-sn-glycerol 3-phosphate + Water -> Glycerol 3-phosphate + proton + tetradecenoate (n-C14:1)  (cytosol)
   Genes: COMTE_RS05700
   MetaNetX MNXR69333

46. glycerol-3-phosphate acyltransferase (C16:0), EC 2.3.1.15
   Glycerol 3-phosphate + Palmitoyl-ACP (n-C16:0ACP) -> 1-hexadecanoyl-sn-glycerol 3-phosphate + acyl carrier protein  (cytosol)
   Genes: COMTE_RS20280 and COMTE_RS13850
   MetaNetX MNXR69067

47. palmitoyl-1-acylglycerol-3-phosphate O-acyltransferase, EC 2.3.1.51
   1-hexadecanoyl-sn-glycerol 3-phosphate + Palmitoyl-CoA (n-C16:0CoA) -> Coenzyme A + 1,2-dihexadecanoyl-sn-glycerol 3-phosphate  (cytosol)
   Genes: COMTE_RS08435
   MetaNetX MNXR94332

48. CDP-diacylglycerol synthetase (n-C16:0), EC 2.7.7.41
   CTP + proton + 1,2-dihexadecanoyl-sn-glycerol 3-phosphate -> CDP-1,2-dihexadecanoylglycerol + Diphosphate  (cytosol)
   Genes: COMTE_RS26330
   MetaNetX MNXR82153

49. Phosphatidylglycerol synthase (n-C16:0), EC 2.7.8.5
   CDP-1,2-dihexadecanoylglycerol + Glycerol 3-phosphate -> CMP + proton + Phosphatidylglycerophosphate (dihexadecanoyl, n-C16:0)  (cytosol)
   Genes: COMTE_RS15585
   MetaNetX MNXR69695

50. phosphatidylglycerol phosphate phosphatase (n-C16:0), EC 3.1.3.27
   Water + Phosphatidylglycerophosphate (dihexadecanoyl, n-C16:0) -> Phosphatidylglycerol (dihexadecanoyl, n-C16:0) + hydrogenphosphate  (cytosol)
   Genes: COMTE_RS10805
   MetaNetX MNXR69683

51. Phosphatidylserine syntase (n-C16:0), EC 2.7.8.8
   CDP-1,2-dihexadecanoylglycerol + L-serine -> CMP + proton + phosphatidylserine (dihexadecanoyl, n-C16:0)  (cytosol)
   Genes: COMTE_RS15300
   MetaNetX MNXR69815

52. Phosphatidylserine decarboxylase (n-C16:0), EC 4.1.1.65
   proton + phosphatidylserine (dihexadecanoyl, n-C16:0) -> Carbon dioxide + phosphatidylethanolamine (dihexadecanoyl, n-C16:0)  (cytosol)
   Genes: COMTE_RS15820
   MetaNetX MNXR69804

53. 1-hexadecanoyl-sn-glycerol 3-phosphate O-acyltransferase (n-C16:0), EC 2.3.1.51
   1-hexadecanoyl-sn-glycerol 3-phosphate + Palmitoyl-ACP (n-C16:0ACP) -> acyl carrier protein + 1,2-dihexadecanoyl-sn-glycerol 3-phosphate  (cytosol)
   Genes: COMTE_RS08435
   MetaNetX MNXR81583

54. Lysophospholipase L1 (2-acylglycerophosphotidate, n-C16:0), EC 3.1.1.5
   1-hexadecanoyl-sn-glycerol 3-phosphate + Water -> Glycerol 3-phosphate + proton + Hexadecanoate (n-C16:0)  (cytosol)
   Genes: COMTE_RS05700
   MetaNetX MNXR69334

55. glycerol-3-phosphate acyltransferase (C16:1), EC 2.3.1.15
   Glycerol 3-phosphate + cis-hexadec-9-enoyl-[acyl-carrier protein] (n-C16:1) -> 1-hexadec-9-enoyl-sn-glycerol 3-phosphate + acyl carrier protein  (cytosol)
   Genes: COMTE_RS20280 and COMTE_RS13850
   MetaNetX MNXR82925

56. 1-hexadec-7-enoyl-sn-glycerol 3-phosphate O-acyltransferase (n-C16:1), EC 2.3.1.51
   1-hexadec-9-enoyl-sn-glycerol 3-phosphate + cis-hexadec-9-enoyl-[acyl-carrier protein] (n-C16:1) -> acyl carrier protein + 1,2-dihexadec-9-enoyl-sn-glycerol 3-phosphate  (cytosol)
   Genes: COMTE_RS08435
   MetaNetX MNXR81585

57. CDP-diacylglycerol synthetase (n-C16:1), EC 2.7.7.41
   CTP + proton + 1,2-dihexadec-9-enoyl-sn-glycerol 3-phosphate -> CDP-1,2-dihexadec-9-enoylglycerol + Diphosphate  (cytosol)
   Genes: COMTE_RS26330
   MetaNetX MNXR68652

58. Phosphatidylglycerol synthase (n-C16:1), EC 2.7.8.5
   CDP-1,2-dihexadec-9-enoylglycerol + Glycerol 3-phosphate -> CMP + proton + Phosphatidylglycerophosphate (dihexadec-9-enoyl, n-C16:1)  (cytosol)
   Genes: COMTE_RS15585
   MetaNetX MNXR69697

59. phosphatidylglycerol phosphate phosphatase (n-C16:1), EC 3.1.3.27
   Water + Phosphatidylglycerophosphate (dihexadec-9-enoyl, n-C16:1) -> Phosphatidylglycerol (dihexadec-9-enoyl, n-C16:1) + hydrogenphosphate  (cytosol)
   Genes: COMTE_RS10805
   MetaNetX MNXR69685

60. Phosphatidylserine syntase (n-C16:1), EC 2.7.8.8
   CDP-1,2-dihexadec-9-enoylglycerol + L-serine -> CMP + proton + phosphatidylserine (dihexadec-9-enoyl, n-C16:1)  (cytosol)
   Genes: COMTE_RS15300
   MetaNetX MNXR69816

61. Phosphatidylserine decarboxylase (n-C16:1), EC 4.1.1.65
   proton + phosphatidylserine (dihexadec-9-enoyl, n-C16:1) -> Carbon dioxide + phosphatidylethanolamine (dihexadec-9enoyl, n-C16:1)  (cytosol)
   Genes: COMTE_RS15820
   MetaNetX MNXR84036

62. Lysophospholipase L1 (2-acylglycerophosphotidate, n-C16:1), EC 3.1.1.5
   1-hexadec-9-enoyl-sn-glycerol 3-phosphate + Water -> Glycerol 3-phosphate + proton + Hexadecenoate (n-C16:1)  (cytosol)
   Genes: COMTE_RS05700
   MetaNetX MNXR80380

63. glycerol-3-phosphate acyltransferase (C18:0), EC 2.3.1.15
   Glycerol 3-phosphate + Octadecanoyl-ACP (n-C18:0ACP) -> 1-octadecanoyl-sn-glycerol 3-phosphate + acyl carrier protein  (cytosol)
   Genes: COMTE_RS20280 and COMTE_RS13850
   MetaNetX MNXR82926

64. stearoyl-1-acylglycerol-3-phosphate O-acyltransferase, EC 2.3.1.51
   1-octadecanoyl-sn-glycerol 3-phosphate + Stearoyl-CoA (n-C18:0CoA) -> Coenzyme A + 1,2-dioctadecanoyl-sn-glycerol 3-phosphate  (cytosol)
   Genes: COMTE_RS08435
   MetaNetX MNXR94334

65. CDP-diacylglycerol synthetase (n-C18:0), EC 2.7.7.41
   CTP + proton + 1,2-dioctadecanoyl-sn-glycerol 3-phosphate -> CDP-1,2-dioctadecanoylglycerol + Diphosphate  (cytosol)
   Genes: COMTE_RS26330
   MetaNetX MNXR82154

66. Phosphatidylglycerol synthase (n-C18:0), EC 2.7.8.5
   CDP-1,2-dioctadecanoylglycerol + Glycerol 3-phosphate -> CMP + proton + Phosphatidylglycerophosphate (dioctadecanoyl, n-C18:0)  (cytosol)
   Genes: COMTE_RS15585
   MetaNetX MNXR69698

67. phosphatidylglycerol phosphate phosphatase (n-C18:0), EC 3.1.3.27
   Water + Phosphatidylglycerophosphate (dioctadecanoyl, n-C18:0) -> Phosphatidylglycerol (dioctadecanoyl, n-C18:0) + hydrogenphosphate  (cytosol)
   Genes: COMTE_RS10805
   MetaNetX MNXR69686

68. Phosphatidylserine syntase (n-C18:0), EC 2.7.8.8
   CDP-1,2-dioctadecanoylglycerol + L-serine -> CMP + proton + phosphatidylserine (dioctadecanoyl, n-C18:0)  (cytosol)
   Genes: COMTE_RS15300
   MetaNetX MNXR69817

69. Phosphatidylserine decarboxylase (n-C18:0), EC 4.1.1.65
   proton + phosphatidylserine (dioctadecanoyl, n-C18:0) -> Carbon dioxide + phosphatidylethanolamine (dioctadecanoyl, n-C18:0)  (cytosol)
   Genes: COMTE_RS15820
   MetaNetX MNXR69806

70. 1-octadecanoyl-sn-glycerol 3-phosphate O-acyltransferase (n-C18:0), EC 2.3.1.51
   1-octadecanoyl-sn-glycerol 3-phosphate + Octadecanoyl-ACP (n-C18:0ACP) -> acyl carrier protein + 1,2-dioctadecanoyl-sn-glycerol 3-phosphate  (cytosol)
   Genes: COMTE_RS08435
   MetaNetX MNXR81586

71. Lysophospholipase L1 (2-acylglycerophosphotidate, n-C18:0), EC 3.1.1.5
   1-octadecanoyl-sn-glycerol 3-phosphate + Water -> Glycerol 3-phosphate + proton + octadecanoate (n-C18:0)  (cytosol)
   Genes: COMTE_RS05700
   MetaNetX MNXR69336

72. glycerol-3-phosphate acyltransferase (C18:1), EC 2.3.1.15
   Glycerol 3-phosphate + cis-octadec-11-enoyl-[acyl-carrier protein] (n-C18:1) -> 1-octadec-11-enoyl-sn-glycerol 3-phosphate + acyl carrier protein  (cytosol)
   Genes: COMTE_RS20280 and COMTE_RS13850
   MetaNetX MNXR82928

73. 1-octadec-7-enoyl-sn-glycerol 3-phosphate O-acyltransferase (n-C18:1), EC 2.3.1.51
   1-octadec-11-enoyl-sn-glycerol 3-phosphate + cis-octadec-11-enoyl-[acyl-carrier protein] (n-C18:1) -> acyl carrier protein + 1,2-dioctadec-11-enoyl-sn-glycerol 3-phosphate  (cytosol)
   Genes: COMTE_RS08435
   MetaNetX MNXR81588

74. CDP-diacylglycerol synthetase (n-C18:1), EC 2.7.7.41
   CTP + proton + 1,2-dioctadec-11-enoyl-sn-glycerol 3-phosphate -> CDP-1,2-dioctadec-11-enoylglycerol + Diphosphate  (cytosol)
   Genes: COMTE_RS26330
   MetaNetX MNXR68654

75. Phosphatidylglycerol synthase (n-C18:1), EC 2.7.8.5
   CDP-1,2-dioctadec-11-enoylglycerol + Glycerol 3-phosphate -> CMP + proton + Phosphatidylglycerophosphate (dioctadec-11-enoyl, n-C18:1)  (cytosol)
   Genes: COMTE_RS15585
   MetaNetX MNXR69699

76. phosphatidylglycerol phosphate phosphatase (n-C18:1), EC 3.1.3.27
   Water + Phosphatidylglycerophosphate (dioctadec-11-enoyl, n-C18:1) -> Phosphatidylglycerol (dioctadec-11-enoyl, n-C18:1) + hydrogenphosphate  (cytosol)
   Genes: COMTE_RS10805
   MetaNetX MNXR69687

77. Phosphatidylserine syntase (n-C18:1), EC 2.7.8.8
   CDP-1,2-dioctadec-11-enoylglycerol + L-serine -> CMP + proton + phosphatidylserine (dioctadec-11-enoyl, n-C18:1)  (cytosol)
   Genes: COMTE_RS15300
   MetaNetX MNXR69818

78. Phosphatidylserine decarboxylase (n-C18:1), EC 4.1.1.65
   proton + phosphatidylserine (dioctadec-11-enoyl, n-C18:1) -> Carbon dioxide + phosphatidylethanolamine (dioctadec-11-enoyl, n-C18:1)  (cytosol)
   Genes: COMTE_RS15820
   MetaNetX MNXR69807

79. Lysophospholipase L1 (2-acylglycerophosphotidate, n-C18:1), EC 3.1.1.5
   1-octadec-11-enoyl-sn-glycerol 3-phosphate + Water -> Glycerol 3-phosphate + proton + octadecenoate (n-C18:1)  (cytosol)
   Genes: COMTE_RS05700
   MetaNetX MNXR69337

80. anteisopentadecanoyl-glycerol-3-phosphate O-acyltransferase, EC 2.3.1.15
   fa4coa,Anteiso-C15:0 CoA Anteisopentadecanoyl-CoA + Glycerol 3-phosphate + proton -> 1-anteisopentadecanoyl-sn-glycerol 3-phosphate (12-methyl-tetradecanoyl, anteiso-C15) + Coenzyme A  (cytosol)
   Genes: COMTE_RS20280 and COMTE_RS13850
   MetaNetX MNXR28666

81. anteisopentadecanoyl-1-acylglycerol-3-phosphate O-acyltransferase, EC 2.3.1.51
   1-anteisopentadecanoyl-sn-glycerol 3-phosphate (12-methyl-tetradecanoyl, anteiso-C15) + fa4coa,Anteiso-C15:0 CoA Anteisopentadecanoyl-CoA -> Coenzyme A + proton + 1,2-dianteisopentadecanoyl-sn-glycerol 3-phosphate (12-methyl-tetradecanoyl, anteiso-C15)  (cytosol)
   Genes: COMTE_RS08435
   MetaNetX MNXR28675

82. anteisopentadecanoyl-phosphatidate cytidylyltransferase, EC 2.7.7.41
   CTP + proton + 1,2-dianteisopentadecanoyl-sn-glycerol 3-phosphate (12-methyl-tetradecanoyl, anteiso-C15) -> CDP-1,2-dianteisopentadecanoylglycerol (12-methyl-tetradecanoyl, anteiso-C15) + Diphosphate  (cytosol)
   Genes: COMTE_RS26330
   MetaNetX MNXR80505

83. anteisopentadecanoyl-CDPdiacylglycerolsn-glycerol-3-phosphate 3-phosphatidyltransferase, EC 2.7.8.5
   CDP-1,2-dianteisopentadecanoylglycerol (12-methyl-tetradecanoyl, anteiso-C15) + Glycerol 3-phosphate -> CMP + proton + Phosphatidylglycerophosphate (12-methyl-tetradecanoyl, anteiso-C15)  (cytosol)
   Genes: COMTE_RS15585
   MetaNetX MNXR28720

84. anteisopentadecanoyl-Phosphatidylglycerophosphate phosphohydrolase, EC 3.1.3.27
   Water + Phosphatidylglycerophosphate (12-methyl-tetradecanoyl, anteiso-C15) -> Phosphatidylglycerol (12-methyl-tetradecanoyl, anteiso-C15) + hydrogenphosphate  (cytosol)
   Genes: COMTE_RS10805
   MetaNetX MNXR28726

85. anteisopentadecanoyl-CDPdiacylglycerol-serine O-phosphatidyltransferase, EC 2.7.8.8
   CDP-1,2-dianteisopentadecanoylglycerol (12-methyl-tetradecanoyl, anteiso-C15) + L-serine -> CMP + proton + Phosphatidylserine (12-methyl-tetradecanoyl, anteiso-C15)  (cytosol)
   Genes: COMTE_RS15300
   MetaNetX MNXR28687

86. anteisopentadecanoyl-phosphatidylserine decarboxylase, EC 4.1.1.65
   proton + Phosphatidylserine (12-methyl-tetradecanoyl, anteiso-C15) -> Carbon dioxide + Phosphatidylethanolamine (12-methyl-tetradecanoyl, anteiso-C15)  (cytosol)
   Genes: COMTE_RS15820
   MetaNetX MNXR28693

87. anteisoheptadecanoyl-glycerol-3-phosphate O-acyltransferase, EC 2.3.1.15
   fa12coa,Anteiso-C17:0 CoA Anteisoheptadecanoyl-CoA + Glycerol 3-phosphate -> 1-anteisoheptadecanoyl-sn-glycerol 3-phosphate (14-methyl-hexadecanoyl, anteiso-C17) + Coenzyme A  (cytosol)
   Genes: COMTE_RS20280 and COMTE_RS13850
   MetaNetX MNXR28663

88. anteisoheptadecanoyl-1-acylglycerol-3-phosphate O-acyltransferase, EC 2.3.1.51
   1-anteisoheptadecanoyl-sn-glycerol 3-phosphate (14-methyl-hexadecanoyl, anteiso-C17) + fa12coa,Anteiso-C17:0 CoA Anteisoheptadecanoyl-CoA -> Coenzyme A + 1,2-dianteisoheptadecanoyl-sn-glycerol 3-phosphate (14-methyl-hexadecanoyl, anteiso-C17)  (cytosol)
   Genes: COMTE_RS08435
   MetaNetX MNXR28671

89. anteisoheptadecanoyl-phosphatidate cytidylyltransferase, EC 2.7.7.41
   CTP + proton + 1,2-dianteisoheptadecanoyl-sn-glycerol 3-phosphate (14-methyl-hexadecanoyl, anteiso-C17) -> CDP-1,2-dianteisoheptadecanoylglycerol (14-methyl-hexadecanoyl, anteiso-C17) + Diphosphate  (cytosol)
   Genes: COMTE_RS26330
   MetaNetX MNXR80502

90. anteisoheptadecanoyl-CDPdiacylglycerolsn-glycerol-3-phosphate 3-phosphatidyltransferase, EC 2.7.8.5
   CDP-1,2-dianteisoheptadecanoylglycerol (14-methyl-hexadecanoyl, anteiso-C17) + Glycerol 3-phosphate -> CMP + proton + Phosphatidylglycerophosphate (14-methyl-hexadecanoyl, anteiso-C17)  (cytosol)
   Genes: COMTE_RS15585
   MetaNetX MNXR28717

91. anteisoheptadecanoyl-Phosphatidylglycerophosphate phosphohydrolase, EC 3.1.3.27
   Water + Phosphatidylglycerophosphate (14-methyl-hexadecanoyl, anteiso-C17) -> Phosphatidylglycerol (14-methyl-hexadecanoyl, anteiso-C17) + hydrogenphosphate  (cytosol)
   Genes: COMTE_RS10805
   MetaNetX MNXR28723

Subsystem: Glycerophospholipid metabolism